One subsystem of Path2Models BMID000000141872, a genome-scale metabolic model of Burkholderia sp. YI23: 23 reactions and 27 genes.
The model assigns no subsystems; reactions are grouped by the KEGG pathway of their KEGG reaction, so a group may be only a fragment of its pathway. Arrows are two-way because the pipeline did not curate directions.

1. CDP-diacylglycerol:L-serine 3-phosphatidyltransferase, EC 2.7.8.8
   H(+) + CMP + 3-sn-phosphatidyl-L-serine <-> a CDP-diacylglycerol + L-serine  (intracellular)
   Genes: BYI23_A017760 or BYI23_D013110
   KEGG R01800

2. CTP:phosphatidate cytidyltransferase, EC 2.7.7.41
   H(+) + diphosphate(3-) + a CDP-diacylglycerol <-> H(+) + a 1,2-diacylglycerol-3-phosphate + CTP(3-)  (intracellular)
   Genes: BYI23_A010640
   KEGG R01799

3. acyl-CoA:1-acyl-sn-glycerol-3-phosphate 2-O-acyltransferase, EC 2.3.1.51
   a 1,2-diacylglycerol-3-phosphate + CoA <-> 1-acyl-sn-glycerol 3-phosphate + acyl-CoA  (intracellular)
   Genes: BYI23_A003950 or BYI23_A020900 or BYI23_B009370
   KEGG R02241

4. acyl-CoA:sn-glycerol-3-phosphate 1-O-acyltransferase, EC 2.3.1.15
   CoA + 1-acyl-sn-glycerol 3-phosphate <-> acyl-CoA + sn-glycerol 3-phosphate(2-)  (intracellular)
   Genes: BYI23_A019080 or BYI23_A021400
   KEGG R00851

5. Phosphatidylglycerol cholinephosphohydrolase, EC 3.1.4.3
   H2O + sn-glycerol 3-phosphate(2-) <-> H(+) + 1,2-diacyl-sn-glycerol + sn-glycerol 3-phosphate(2-)  (intracellular)
   Genes: BYI23_B015370 or BYI23_C010910 or BYI23_D007520
   KEGG R02027

6. ATP:1,2-diacylglycerol 3-phosphotransferase, EC 2.7.1.107
   H(+) + a 1,2-diacylglycerol-3-phosphate + ADP <-> ATP + 1,2-diacyl-sn-glycerol  (intracellular)
   Genes: BYI23_A017880
   KEGG R02240

7. Phosphatidylcholine cholinephosphohydrolase, EC 3.1.4.3
   H(+) + choline phosphate + 1,2-diacyl-sn-glycerol <-> a 1,2-diacyl-sn-glycero-3-phosphocholine + H2O  (intracellular)
   Genes: BYI23_B015370 or BYI23_C010910 or BYI23_D007520
   KEGG R01312

8. Phosphatidylethanolamine ethanolaminephosphohydrolase, EC 3.1.4.3
   H2O + sn-glycero-3-phosphoethanolamine zwitterion <-> phosphoethanolamine + 1,2-diacyl-sn-glycerol  (intracellular)
   Genes: BYI23_B015370 or BYI23_C010910 or BYI23_D007520
   KEGG R02052

9. 1,2-diacyl-sn-glycerol 3-phosphate phosphohydrolase, EC 3.1.3.4, 3.1.3.81
   1,2-diacyl-sn-glycerol + phosphate <-> a 1,2-diacylglycerol-3-phosphate + H2O  (intracellular)
   Genes: BYI23_A017880
   KEGG R02239

10. CDP-diacylglycerol phosphatidylhydrolase, EC 3.6.1.26
   H2O + a CDP-diacylglycerol <-> 2 H(+) + a 1,2-diacylglycerol-3-phosphate + CMP  (intracellular)
   Genes: BYI23_B008970
   KEGG R01797

11. CTP:1,2-diacyl-sn-glycerol 3-phosphotransferase, EC 2.7.1.174
   H(+) + a 1,2-diacylglycerol-3-phosphate + CDP <-> 1,2-diacyl-sn-glycerol + CTP(3-)  (intracellular)
   Genes: BYI23_A017880
   KEGG R09944

12. sn-Glycero-3-phosphoethanolamine glycerophosphohydrolase, EC 3.1.4.2, 3.1.4.46
   H2O + sn-glycero-3-phosphoethanolamine zwitterion <-> H(+) + ethanolamine + sn-glycerol 3-phosphate(2-)  (intracellular)
   Genes: BYI23_A009440 or BYI23_A023960 or BYI23_B000270
   KEGG R01470

13. ethanolamine ammonia-lyase (acetaldehyde-forming), EC 4.3.1.7
   NH4(+) + acetaldehyde <-> ethanolamine  (intracellular)
   Genes: BYI23_B004230 or BYI23_B004240 or BYI23_D002880
   KEGG R00749

14. L-1-phosphatidylethanolamine:L-serine phosphatidyltransferase, EC 2.7.8.29
   ethanolamine + 3-sn-phosphatidyl-L-serine <-> sn-glycero-3-phosphoethanolamine zwitterion + L-serine  (intracellular)
   Genes: BYI23_A017770
   KEGG R07376

15. Phsophatidyl-L-serine carboxy-lyase, EC 4.1.1.65
   H(+) + 3-sn-phosphatidyl-L-serine <-> CO(2) + sn-glycero-3-phosphoethanolamine zwitterion  (intracellular)
   Genes: BYI23_A017770
   KEGG R02055

16. sn-Glycerol-3-phosphate:NAD+ 2-oxidoreductase, EC 1.1.1.261, 1.1.1.8, 1.1.1.94
   H(+) + NADH(2-) + glycerone phosphate <-> sn-glycerol 3-phosphate(2-) + NAD(+)  (intracellular)
   Genes: BYI23_A002080
   KEGG R00842

17. sn-Glycerol-3-phosphate:NADP+ 2-oxidoreductase, EC 1.1.1.261, 1.1.1.94
   H(+) + NADPH + glycerone phosphate <-> NADP(+) + sn-glycerol 3-phosphate(2-)  (intracellular)
   Genes: BYI23_A002080
   KEGG R00844

18. sn-Glycerol-3-phosphate:(acceptor) 2-oxidoreductase, EC 1.1.5.3, 1.1.99.5
   H(+) + sn-glycerol 3-phosphate(2-) + FAD <-> H(+) + FADH2 + glycerone phosphate  (intracellular)
   Genes: BYI23_C010580
   KEGG R00848

19. Phosphatidylglycerophosphate phosphohydrolase, EC 3.1.3.27
   H2O + 3-(3-sn-phosphatidyl)-sn-glycerol 1-phosphate <-> sn-glycerol 3-phosphate(2-) + phosphate  (intracellular)
   Genes: BYI23_A022190
   KEGG R02029

20. sn-Glycero-3-phosphocholine glycerophosphohydrolase, EC 3.1.4.2, 3.1.4.46
   H2O + L-alpha-glycerophosphocholine <-> H(+) + sn-glycerol 3-phosphate(2-) + choline  (intracellular)
   Genes: BYI23_A009440 or BYI23_A023960 or BYI23_B000270
   KEGG R01030

21. CDP-diacylglycerol:sn-glycerol-3-phosphate 3-phosphatidyltransferase, EC 2.7.8.5
   H(+) + CMP + 3-(3-sn-phosphatidyl)-sn-glycerol 1-phosphate <-> a CDP-diacylglycerol + sn-glycerol 3-phosphate(2-)  (intracellular)
   Genes: BYI23_A018830
   KEGG R01801

22. CDP-diacylglycerol:phosphatidylglycerol 3-phosphatidyltransferase, EC 2.7.8.-, 2.7.8.5
   H(+) + CMP + a cardiolipin <-> a CDP-diacylglycerol + sn-glycerol 3-phosphate(2-)  (intracellular)
   Genes: BYI23_A003050 or BYI23_A010450 or BYI23_D008790
   KEGG R02030

23. R07390, EC 2.7.8.-
   alditol + a cardiolipin <-> 2 sn-glycerol 3-phosphate(2-)  (intracellular)
   Genes: BYI23_A003050 or BYI23_A010450 or BYI23_D008790
   KEGG R07390

Genes: BYI23_A017760, BYI23_D013110, BYI23_A003950, BYI23_A020900, BYI23_B009370, BYI23_A019080, BYI23_A021400, BYI23_A017880, BYI23_B015370, BYI23_C010910, BYI23_D007520, BYI23_A009440, BYI23_A023960, BYI23_B000270, BYI23_A002080, BYI23_C010580, BYI23_B004230, BYI23_B004240, BYI23_D002880, BYI23_A022190, BYI23_A010640, BYI23_A017770, BYI23_B008970, BYI23_A018830, BYI23_A003050, BYI23_A010450, BYI23_D008790

Subsystem: Glycerophospholipid metabolism